Citric acid cycle in Prevotella oulorum F0390
Subsystem of AGORA2 Prevotella oulorum F0390, a genome-scale metabolic model of Prevotella oulorum F0390, version 2.01. It holds 10 reactions and 11 genes.
Reactions are grouped by the subsystem they have in other AGORA2 strains.

reaction | equation | compartment | EC | gene rule | PMID
OOR2r: 2-oxoglutarate synthase (rev) | CO2 + Reduced ferredoxin + Succinyl-CoA <-> 2-Oxoglutarate + CoA + Oxidized ferredoxin + H+ | cytoplasm | 1.2.7.3 | HMPREF9431_RS05355 or HMPREF9431_RS00595 or HMPREF9431_RS05365 or HMPREF9431_RS00590 or HMPREF9431_RS05360 or HMPREF9431_RS05350 | -
SUCD4: succinate dehyrdogenase | FADH2 + Ubiquinone-8 <-> FAD + Ubiquinol-8 | cytoplasm | 1.3.99.1 | HMPREF9431_RS07110 and HMPREF9431_RS07105 | -
FRD2: fumarate reductase | Fumarate + Menaquinol 8 -> Menaquinone 8 + Succinate | cytoplasm | 1.3.99.1 | HMPREF9431_RS07105 or (HMPREF9431_RS07105 and HMPREF9431_RS07110) | -
SUCD1: succinate dehydrogenase | FAD + Succinate <-> FADH2 + Fumarate | cytoplasm | 1.3.5.2 | HMPREF9431_RS07105 and HMPREF9431_RS07110 and unknown gene | -
FRD3: fumarate reductase | 2-Demethylmenaquinol 8 + Fumarate -> 2-Demethylmenaquinone 8 + Succinate | cytoplasm | 1.3.99.1 | HMPREF9431_RS07105 or (HMPREF9431_RS07110 and HMPREF9431_RS07105) | -
SUCDi: succinate dehydrogenase (irreversible) | Ubiquinone-8 + Succinate -> Fumarate + Ubiquinol-8 | cytoplasm | 1.3.5.2 | HMPREF9431_RS07105 or (HMPREF9431_RS07110 and HMPREF9431_RS07105) | -
FRD7: fumarate reductase | Fumarate + Ubiquinol-8 -> Ubiquinone-8 + Succinate | cytoplasm | 1.3.99.1 | - | -
FUM: Fumarase | Fumarate + H2O <-> L-malate | cytoplasm | 4.2.1.2 | HMPREF9431_RS05760 | -
MDH: Malate Dehydrogenase | L-malate + NAD+ <-> H+ + NADH + Oxaloacetate | cytoplasm | 1.1.1.299, 1.1.1.37 | HMPREF9431_RS03910 | -
PPCKr: phosphoenolpyruvate carboxykinase | ATP + Oxaloacetate <-> ADP + CO2 + Phosphoenolpyruvate | cytoplasm | 4.1.1.49 | pckA [HMPREF9431_RS10340] | -